One subsystem of AGORA2 Enterococcus faecium 1231408, a genome-scale metabolic model of Enterococcus faecium 1231408, version 2.01: 11 reactions and 12 genes.

reaction | equation | compartment | EC | gene rule | PMID
1-deoxy-D-xylulose 5-phosphate synthase | Glyceraldehyde 3-phosphate + H+ + Pyruvate → CO2 + 1-deoxy-D-xylulose 5-phosphate | cytosol | 4.1.3.37 | 565661.4.402.peg | -
geranylgeranyltranstransferase | 2-trans,6-trans,10-trans-geranylgeranyl diphosphate(3-) + Isopentenyl diphosphate → all-trans-Pentaprenyl diphosphate + Diphosphate | cytosol | 2.5.1.81 | EFUG_RS15915 or EFUG_RS15910 | -
trans-pentaprenyltranstransferase | Isopentenyl diphosphate + all-trans-Pentaprenyl diphosphate → all-trans-Hexaprenyl diphosphate + Diphosphate | cytosol | 2.5.1.90 | EFUG_RS15915 or EFUG_RS15910 | -
trans-hexaprenyltranstransferase | all-trans-Hexaprenyl diphosphate + Isopentenyl diphosphate → all-trans-Heptaprenyl diphosphate + Diphosphate | cytosol | 2.5.1.30 | EFUG_RS15915 and EFUG_RS15910 | -
all-trans-Heptaprenyltransferase | all-trans-Heptaprenyl diphosphate + Isopentenyl diphosphate → all-trans-Octaprenyl diphosphate + Diphosphate | cytosol | 2.5.1.90 | - | -
dimethylallyl-diphosphate:leachianone-G 2-dimethylallyltransferase | Dimethylallyl diphosphate + Leachianone G ⇌ Diphosphate + Sophoraflavanone G | cytosol | - | EFUG_RS12940 | -
2-C-methyl-D-erythritol 4-phosphate cytidylyltransferase | 2-C-methyl-D-erythritol 4-phosphate + CTP + H+ → 4-(cytidine 5-diphospho)-2-C-methyl-D-erythritol + Diphosphate | cytosol | 2.7.7.60 | EFUG_RS13575 or WP_002312566.1 or WP_002297058.1 | -
4-(cytidine 5-diphospho)-2-C-methyl-D-erythritol kinase | 4-(cytidine 5-diphospho)-2-C-methyl-D-erythritol + ATP → 2-phospho-4-(cytidine 5-diphospho)-2-C-methyl-D-erythritol + ADP + H+ | cytosol | 2.7.1.148 | EFUG_RS16310 | -
dimethylallyl-diphosphate:naringenin 8-dimethylallyltransferase | Dimethylallyl diphosphate + Naringenin ⇌ Flavaprenin + Diphosphate | cytosol | - | menA or EFUG_RS15885 | -
S-prenyl-L-cysteine:oxygen oxidoreductase | H2O + O2 + Prenyl-L-cysteine → L-cysteine + Hydrogen peroxide + Prenal | cytosol | - | msrA or msrA or WP_002310626.1 | -
prenyl transferase | Farnesyl diphosphate + 4 Isopentenyl diphosphate → all-trans-Heptaprenyl diphosphate + 4 Diphosphate | cytosol | 2.5.1.30 | - | -

Genes: EFUG_RS16310, 565661.4.402.peg, EFUG_RS15915, EFUG_RS15910, EFUG_RS12940, EFUG_RS13575, WP_002312566.1, WP_002297058.1, menA, EFUG_RS15885, msrA, WP_002310626.1

Subsystem: Terpenoid backbone biosynthesis